Valine, leucine and isoleucine degradation in an organism or community that the file does not name
Subsystem of GFM_MEintmetabat1091_SEED_model (celawson87/reverseEcology), a genome-scale metabolic model of an organism or community that the file does not name. It holds 11 reactions and 24 genes.
The model file names no subsystems; reactions are grouped by the subsystem or pathway that their identifiers have in BiGG, VMH, KEGG or MetaCyc, so a group may be only a fragment of its pathway.

- Methacrylyl-CoA + H2O ⇌ (S)-3-Hydroxyisobutyryl-CoA in the cytosol_0. (S)-3-Hydroxyisobutyryl-CoA hydro-lyase (EC 4.2.1.17), encoded by kb|g.236095.CDS.1388 or (kb|g.236095.CDS.1533 or kb|g.236095.CDS.1534 or kb|g.236095.CDS.1321 or kb|g.236095.CDS.285 or kb|g.236095.CDS.762 or kb|g.236095.CDS.610 or kb|g.236095.CDS.1665 or kb|g.236095.CDS.616 or kb|g.236095.CDS.523 or kb|g.236095.CDS.1292 or kb|g.236095.CDS.445 or kb|g.236095.CDS.679).
- 2-methyl-3-hydroxy-butyryl-CoA + NAD ⇌ H+ + 2-Methylacetoacetyl-CoA + NADH in the cytosol_0. (2S,3S)-3-hydroxy-2-methylbutanoyl-CoA:NAD+ oxidoreductase (EC 1.1.1.35), encoded by unknown gene and kb|g.236095.CDS.1085.
- Propionyl-CoA + Acetyl-CoA ⇌ 2-Methylacetoacetyl-CoA + CoA in the cytosol_0. Propanoyl-CoA:acetyl-CoA C-acyltransferase (EC 2.3.1.16), encoded by kb|g.236095.CDS.1791 or kb|g.236095.CDS.1036 or kb|g.236095.CDS.1132 or kb|g.236095.CDS.617 or kb|g.236095.CDS.403 or kb|g.236095.CDS.1562 or kb|g.236095.CDS.1375.
- 2-Oxoglutarate + L-Leucine ⇌ 4MOP + L-Glutamate in the cytosol_0. L-Leucine:2-oxoglutarate aminotransferase (EC 2.6.1.6), encoded by kb|g.236095.CDS.267.
- 2-Oxoglutarate + L-Isoleucine ⇌ 3MOP + L-Glutamate in the cytosol_0. L-Isoleucine:2-oxoglutarate aminotransferase (EC 2.6.1.42), encoded by kb|g.236095.CDS.267.
- 2-Oxoglutarate + L-Valine ⇌ 3-Methyl-2-oxobutanoate + L-Glutamate in the cytosol_0. L-Valine:2-oxoglutarate aminotransferase (EC 2.6.1.6), encoded by kb|g.236095.CDS.267.
- Isovaleryl-CoA + Dihydrolipoamide ⇌ S-(3-Methylbutanoyl)-dihydrolipoamide-E + CoA in the cytosol_0. 3-methylbutanoyl-CoA:enzyme N6-(dihydrolipoyl)lysine (EC 2.3.1.168), encoded by kb|g.236095.CDS.58.
- Dihydrolipoamide + 2-Methylbutyryl-CoA ⇌ CoA + S-(2-Methylbutanoyl)-dihydrolipoamide-E in the cytosol_0. (S)-2-methylbutanoyl-CoA:enzyme N6-(dihydrolipoyl)lysine (EC 2.3.1.168), encoded by kb|g.236095.CDS.58.
- 2-methyl-3-hydroxy-butyryl-CoA ⇌ H2O + Tiglyl-CoA in the cytosol_0. (2S,3S)-3-Hydroxy-2-methylbutanoyl-CoA hydro-liase (EC 4.2.1.17), encoded by kb|g.236095.CDS.1533 or kb|g.236095.CDS.1534 or kb|g.236095.CDS.1321 or kb|g.236095.CDS.285 or kb|g.236095.CDS.762 or kb|g.236095.CDS.610 or kb|g.236095.CDS.1665 or kb|g.236095.CDS.616 or kb|g.236095.CDS.523 or kb|g.236095.CDS.1292 or kb|g.236095.CDS.445 or kb|g.236095.CDS.679.
- Dihydrolipoamide + Isobutyryl-CoA ⇌ CoA + S-(2-Methylpropionyl)-dihydrolipoamide in the cytosol_0. 2-methylpropanoyl-CoA:enzyme N6-(dihydrolipoyl)lysine (EC 2.3.1.168), encoded by kb|g.236095.CDS.58.
- L-methylmalonyl-CoA ⇌ D-methylmalonyl-CoA in the cytosol_0. (R)-2-Methyl-3-oxopropanoyl-CoA 2-epimerase (EC 5.1.99.1), encoded by kb|g.236095.CDS.1059.